Fructose and mannose metabolism in Saccharomyces cerevisiae S288C
Subsystem of The Consensus Genome-Scale Metabolic Model of Yeast (hongzhonglu/Unified_Yeast_GEMs_Database), a genome-scale metabolic model of Saccharomyces cerevisiae S288C. It holds 28 reactions and 134 genes.

reaction | equation | compartment | EC | gene rule | PMID
r_0322: D-fructose 1-phosphate D-glyceraldehyde-3-phosphate-lyase | D-fructose 1-phosphate <=> D-glyceraldehyde + dihydroxyacetone phosphate | cytoplasm | 4.1.2.13 | FBA1 [YKL060C] | -
r_0450: fructose-bisphosphate aldolase | D-fructose 1,6-bisphosphate <=> dihydroxyacetone phosphate + glyceraldehyde 3-phosphate | cytoplasm | 4.1.2.13 | FBA1 [YKL060C] | -
r_0990: sedoheptulose 1,7-bisphosphate D-glyceraldehyde-3-phosphate-lyase | sedoheptulose 1,7-bisphosphate <=> D-erythrose 4-phosphate + dihydroxyacetone phosphate | cytoplasm | 4.1.2.13 | FBA1 [YKL060C] | -
r_1054: triose-phosphate isomerase | dihydroxyacetone phosphate <=> glyceraldehyde 3-phosphate | cytoplasm | 5.3.1.1 | TPI1 [YDR050C] | -
r_0354: dihydroxyacetone kinase | ATP + glycerone => ADP + dihydroxyacetone phosphate + H+ | cytoplasm | 2.7.1.28, 2.7.1.29 | DAK2 [YFL053W] | -
r_0534: hexokinase (D-glucose:ATP) | ATP + D-glucose => ADP + D-glucose 6-phosphate + H+ | cytoplasm | 2.7.1.1, 2.7.1.2 | NGK1 [YLR446W] or EMI2 [YDR516C] or HXK2 [YGL253W] | -
r_0535: hexokinase (D-mannose:ATP) | ATP + D-mannose => ADP + D-mannose 6-phosphate + H+ | cytoplasm | 2.7.1.1 | NGK1 [YLR446W] or HXK2 [YGL253W] | -
r_0723: mannose-6-phosphate isomerase | D-mannose 6-phosphate <=> D-fructose 6-phosphate | cytoplasm | 5.3.1.8 | PMI40 [YER003C] | -
r_0090: 6-phosphofructo-2-kinase | ATP + D-fructose 6-phosphate => ADP + beta-D-fructose 2,6-bisphosphate + H+ | cytoplasm | 2.7.1.105 | PFK26 [YIL107C] or PFK27 [YOL136C] | -
r_0448: fructose-2,6-bisphosphate 2-phosphatase | beta-D-fructose 2,6-bisphosphate + H2O => D-fructose 6-phosphate + phosphate | cytoplasm | 3.1.3.46 | YLR345W or FBP26 [YJL155C] | -
r_0886: phosphofructokinase | ATP + D-fructose 6-phosphate => ADP + D-fructose 1,6-bisphosphate + H+ | cytoplasm | 2.7.1.11 | PFK1 [YGR240C] | -
r_0449: fructose-bisphosphatase | D-fructose 1,6-bisphosphate + H2O => D-fructose 6-phosphate + phosphate | cytoplasm | 3.1.3.11 | FBP1 [YLR377C] | -
r_4699: "D-Fructose-2,6-bisphosphate 2-phosphohydrolase" | beta-D-fructose 2,6-bisphosphate + H2O => phosphate + beta-D-Fructose 6-phosphate | cytoplasm | 3.1.3.46 | yHMPu5000035639_Wickerhamomyces_canadensis@Seq_2985 or yHMPu5000034643_Candida_schatavii@Seq_5306 or Cyberlindnera_jadinii@Seq_2356 | -
r_4735: D-Mannitol-1-phosphate:D+ 5-oxidoreductase | NAD + D-mannitol 1-phosphate <=> H+ + NADH + beta-D-Fructose 6-phosphate | cytoplasm | 1.1.1.17 | Xylona_heveae@Seq_1137 or Coccidioides_immitis@Seq_5785 | -
r_0902: phosphomannomutase | D-mannose 1-phosphate <=> D-mannose 6-phosphate | cytoplasm | 5.4.2.8 | SEC53 [YFL045C] | -
r_0691: L-sorbitol dehydrogenase (L-sorbose-producing) | L-glucitol + NAD => H+ + L-sorbose + NADH | cytoplasm | 1.1.1.14 | SOR1 [YJR159W] | -
r_5174: D-glucitol:DP+ oxidoreductase | H+ + L-sorbose + NADPH <=> D-glucitol + NADP(+) | cytoplasm | 1.1.1.289 | yHMPu5000034660_Diddensiella_caesifluorescens@Seq_1894 or Arthrobotrys_oligospora@Seq_5310 or yHMPu5000035675_Kregervanrija_fluxuum@Seq_5793 or yHMPu5000034673_Blastobotrys_nivea@Seq_9040 or yHMPu5000034760_Lipomyces_kononenkoae@Seq_7506 or yHMPu5000041678_Debaryomyces_prosopidis@Seq_2537 or Arthrobotrys_oligospora@Seq_1096 or yHMPu5000034637_Ogataea_populiabae@Seq_5425 or yHMPu5000034897_Ogataea_glucozyma@Seq_4971 or Arxula_adeninivorans@Seq_4646 or yHMPu5000026142_Citeromyces_matritensis@Seq_5255 or Arthrobotrys_oligospora@Seq_399 or yHMPu5000041822_Dipodascus_geniculatus@Seq_3553 or yHMPu5000026145_Ambrosiozyma_vanderkliftii@Seq_5110 or yHMPu5000034660_Diddensiella_caesifluorescens@Seq_5782 or yHMPu5000034613_Saturnispora_serradocipensis@Seq_1769 or Metschnikowia_bowlesiae@Seq_3761 or yHMPu5000034637_Ogataea_populiabae@Seq_64 or yHMPu5000035286_Candida_azyma@Seq_5216 or Arxula_adeninivorans@Seq_5678 or Lachancea_waltii@Seq_105 or yHMPu5000034754_Lipomyces_arxii@Seq_3647 or Arthrobotrys_oligospora@Seq_2650 or yHMPu5000034885_Ogataea_zsoltii@Seq_3009 or yHMPu5000041822_Dipodascus_geniculatus@Seq_921 or yHMPu5000035011_Candida_pyralidae@Seq_3854 or yHMPu5000034675_Blastobotrys_mokoenaii@Seq_893 or Sclerotinia_sclerotiorum@Seq_6238 or Metschnikowia_lockheadii@Seq_100 or yHMPu5000034670_Blastobotrys_proliferans@Seq_2561 or yHMPu5000034748_Lipomyces_oligophaga@Seq_775 or yHMPu5000034978_Cyberlindnera_mrakii@Seq_5538 or yHMPu5000034631_Martiniozyma_abiesophila@Seq_4708 or Metschnikowia_santaceciliae@Seq_2763 or yHMPu5000034754_Lipomyces_arxii@Seq_5868 or yHMPu5000035651_Torulaspora_microellipsoides@Seq_1666 or Spathaspora_arborariae@Seq_5108 or yHMPu5000034952_Citeromyces_siamensis@Seq_9282 or yHMPu5000035633_Candida_hispaniensis@Seq_2087 or yHMPu5000035691_Candida_salmanticensis@Seq_3908 or Debaryomyces_hansenii@Seq_5326 or yHMPu5000034754_Lipomyces_arxii@Seq_1282 or Botrytis_cinerea@Seq_5417 or yHMPu5000034754_Lipomyces_arxii@Seq_7958 or yHMPu5000041855_Candida_ascalaphidarum@Seq_2625 or Saitoella_complicata@Seq_2594 | -
r_0323: D-sorbitol dehydrogenase (D-fructose producing) | D-glucitol + NAD => D-fructose + H+ + NADH | cytoplasm | 1.1.1.14 | SOR1 [YJR159W] or Lipomyces_starkeyi@Seq_6408 or Stagonospora_nodorum@Seq_4313 or yHMPu5000034760_Lipomyces_kononenkoae@Seq_5338 or Stagonospora_nodorum@Seq_11779 or yHMPu5000041713_Debaryomyces_maramus@Seq_3738 or yHMPu5000034952_Citeromyces_siamensis@Seq_1126 or Metschnikowia_matae_maris@Seq_3069 | -
r_0533: hexokinase (D-fructose:ATP) | ATP + D-fructose => ADP + D-fructose 6-phosphate + H+ | cytoplasm | 2.7.1.1 | NGK1 [YLR446W] or HXK2 [YGL253W] | -
r_5076: D-Glucitol:DP+ 1-oxidoreductase | D-glucitol + NADP(+) <=> H+ + NADPH + alpha-D-Glucose | cytoplasm | 1.1.1.2, 1.1.1.21 | yHMPu5000035261_Candida_ponderosae@Seq_6230 or Fusarium_graminearum@Seq_1806 or Yarrowia_keelungensis@Seq_3217 or yHMPu5000034631_Martiniozyma_abiesophila@Seq_1206 or yHMPu5000034673_Blastobotrys_nivea@Seq_6326 or yHMPu5000035645_Yarrowia_divulgata@Seq_3641 or Nakazawaea_peltata@Seq_2761 or yHMPu5000034631_Martiniozyma_abiesophila@Seq_3015 or Sclerotinia_sclerotiorum@Seq_8264 or Aspergillus_nidulans@Seq_10090 or yHMPu5000034631_Martiniozyma_abiesophila@Seq_12580 or Candida_parapsilosis@Seq_3886 or yHMPu5000034754_Lipomyces_arxii@Seq_6365 or yHMPu5000034631_Martiniozyma_abiesophila@Seq_10929 or yHMPu5000034974_Deakozyma_indianensis@Seq_2743 or yHMPu5000034760_Lipomyces_kononenkoae@Seq_1189 or yHMPu5000034947_Ambrosiozyma_philentoma@Seq_233 or Metschnikowia_cerradonensis@Seq_1055 or yHMPu5000034625_Pichia_kudriavzevii@Seq_2148 or yHMPu5000034607_Saccharomycopsis_capsularis@Seq_980 or yHMPu5000035274_Wickerhamomyces_alni@Seq_1626 or yHMPu5000034655_Botryozyma_nematodophila@Seq_9815 or Aspergillus_nidulans@Seq_4324 or Ascoidea_asiatica@Seq_615 or yHMPu5000034952_Citeromyces_siamensis@Seq_8934 or yHMPu5000034754_Lipomyces_arxii@Seq_620 or yHMPu5000034754_Lipomyces_arxii@Seq_6741 or yHMPu5000026142_Citeromyces_matritensis@Seq_5424 or yHMPu5000034671_Blastobotrys_peoriensis@Seq_1022 or yHAB159_Kazachstania_solicola@Seq_19 or yHMPu5000026142_Citeromyces_matritensis@Seq_5771 or yHMPu5000034952_Citeromyces_siamensis@Seq_12537 or yHMPu5000034631_Martiniozyma_abiesophila@Seq_6808 or Lipomyces_starkeyi@Seq_8074 or yHMPu5000035699_Cyberlindnera_maclurae@Seq_5696 | -
r_5187: L-rhamnose:DP+ 1-oxidoreductase | H+ + NADPH + L-rhamnono-1,4-lactone <=> NADP(+) + L-rhamnose | cytoplasm | 1.1.1.377, 1.1.1.378 | yHMPu5000034978_Cyberlindnera_mrakii@Seq_1751 or yHMPu5000034978_Cyberlindnera_mrakii@Seq_1867 or Aspergillus_nidulans@Seq_2214 or yHMPu5000034605_Spencermartinsiella_europaea@Seq_3484 or yHMPu5000034605_Spencermartinsiella_europaea@Seq_4922 or Arthrobotrys_oligospora@Seq_5787 | -
r_5188: L-rhamnose:D+ 1-oxidoreductase | H+ + NADH + L-rhamnono-1,4-lactone <=> NAD + L-rhamnose | cytoplasm | 1.1.1.378 | yHMPu5000034978_Cyberlindnera_mrakii@Seq_1751 or yHMPu5000034978_Cyberlindnera_mrakii@Seq_1867 or Aspergillus_nidulans@Seq_2214 or yHMPu5000034605_Spencermartinsiella_europaea@Seq_3484 or yHMPu5000034605_Spencermartinsiella_europaea@Seq_4922 or Arthrobotrys_oligospora@Seq_5787 | -
r_0722: mannose-1-phosphate guanylyltransferase | D-mannose 1-phosphate + GTP + H+ => diphosphate + GDP-alpha-D-mannose | cytoplasm | 2.7.7.13 | PSA1 [YDL055C] | -
r_0887: phosphofructokinase (s7p) | ATP + sedoheptulose 7-phosphate => ADP + H+ + sedoheptulose 1,7-bisphosphate | cytoplasm | 2.7.1.11 | PFK1 [YGR240C] | -
r_4879: L-rhamnofuranose:D+ 1-oxidoreductase | NAD + L-rhamnofuranose <=> H+ + NADH + L-rhamnono-1,4-lactone | cytoplasm | 1.1.1.173 | yHMPu5000034978_Cyberlindnera_mrakii@Seq_1751 or yHMPu5000034978_Cyberlindnera_mrakii@Seq_1867 or Aspergillus_nidulans@Seq_2214 or yHMPu5000034605_Spencermartinsiella_europaea@Seq_3484 or yHMPu5000034605_Spencermartinsiella_europaea@Seq_4922 or Arthrobotrys_oligospora@Seq_5787 | -
r_4846: "L-rhamno-1,4-lactone lactonohydrolase" | H2O + L-rhamnono-1,4-lactone => H+ + L-rhamnonate | cytoplasm | 3.1.1.65 | yHMPu5000034660_Diddensiella_caesifluorescens@Seq_3003 or Meyerozyma_guilliermondii@Seq_230 or yHMPu5000035707_Candida_heveicola@Seq_1808 or yHMPu5000034978_Cyberlindnera_mrakii@Seq_710 or yHMPu5000034918_Nakazawaea_holstii@Seq_2059 or yHMPu5000034978_Cyberlindnera_mrakii@Seq_5582 or Nakazawaea_peltata@Seq_3739 | -
r_4803: L-Rhamnonate hydro-lyase | L-rhamnonate => H2O + 2-dehydro-3-deoxy-L-rhamnonate | cytoplasm | 4.2.1.90 | yHMPu5000041829_Debaryomyces_fabryi@Seq_3216 or yHMPu5000035268_Wickerhamomyces_hampshirensis@Seq_646 or yHMPu5000034947_Ambrosiozyma_philentoma@Seq_2254 or yHMPu5000034605_Spencermartinsiella_europaea@Seq_3484 or yHMPu5000034978_Cyberlindnera_mrakii@Seq_5355 or yHMPu5000026137_Ambrosiozyma_ambrosiae@Seq_4374 or yHMPu5000034605_Spencermartinsiella_europaea@Seq_4922 | -
r_4765: 2-dehydro-3-deoxy-L-rhamnonate (S)-lactaldehyde lyase (pyruvate-forming) | 2-dehydro-3-deoxy-L-rhamnonate <=> (S)-lactaldehyde + pyruvate | cytoplasm | 4.1.2.53 | Aspergillus_nidulans@Seq_4322 or Botrytis_cinerea@Seq_2367 or yHMPu5000041678_Debaryomyces_prosopidis@Seq_635 or Babjeviella_inositovora@Seq_4433 or Stagonospora_nodorum@Seq_5893 or yHMPu5000034670_Blastobotrys_proliferans@Seq_4693 or yHMPu5000041863_Candida_gorgasii@Seq_3887 | -

Genes: PFK26, PFK27, FBA1, SOR1, Lipomyces_starkeyi@Seq_6408, Stagonospora_nodorum@Seq_4313, yHMPu5000034760_Lipomyces_kononenkoae@Seq_5338, Stagonospora_nodorum@Seq_11779, yHMPu5000041713_Debaryomyces_maramus@Seq_3738, yHMPu5000034952_Citeromyces_siamensis@Seq_1126, Metschnikowia_matae_maris@Seq_3069, DAK2, YLR345W, FBP26, FBP1, NGK1, HXK2, EMI2, PSA1, PMI40, PFK1, SEC53, TPI1, yHMPu5000035639_Wickerhamomyces_canadensis@Seq_2985, yHMPu5000034643_Candida_schatavii@Seq_5306, Cyberlindnera_jadinii@Seq_2356, Xylona_heveae@Seq_1137, Coccidioides_immitis@Seq_5785, Aspergillus_nidulans@Seq_4322, Botrytis_cinerea@Seq_2367, yHMPu5000041678_Debaryomyces_prosopidis@Seq_635, Babjeviella_inositovora@Seq_4433, Stagonospora_nodorum@Seq_5893, yHMPu5000034670_Blastobotrys_proliferans@Seq_4693, yHMPu5000041863_Candida_gorgasii@Seq_3887, yHMPu5000041829_Debaryomyces_fabryi@Seq_3216, yHMPu5000035268_Wickerhamomyces_hampshirensis@Seq_646, yHMPu5000034947_Ambrosiozyma_philentoma@Seq_2254, yHMPu5000034605_Spencermartinsiella_europaea@Seq_3484, yHMPu5000034978_Cyberlindnera_mrakii@Seq_5355, yHMPu5000026137_Ambrosiozyma_ambrosiae@Seq_4374, yHMPu5000034605_Spencermartinsiella_europaea@Seq_4922, yHMPu5000034660_Diddensiella_caesifluorescens@Seq_3003, Meyerozyma_guilliermondii@Seq_230, yHMPu5000035707_Candida_heveicola@Seq_1808, yHMPu5000034978_Cyberlindnera_mrakii@Seq_710, yHMPu5000034918_Nakazawaea_holstii@Seq_2059, yHMPu5000034978_Cyberlindnera_mrakii@Seq_5582, Nakazawaea_peltata@Seq_3739, yHMPu5000034978_Cyberlindnera_mrakii@Seq_1751, yHMPu5000034978_Cyberlindnera_mrakii@Seq_1867, Aspergillus_nidulans@Seq_2214, Arthrobotrys_oligospora@Seq_5787, yHMPu5000035261_Candida_ponderosae@Seq_6230, Fusarium_graminearum@Seq_1806, Yarrowia_keelungensis@Seq_3217, yHMPu5000034631_Martiniozyma_abiesophila@Seq_1206, yHMPu5000034673_Blastobotrys_nivea@Seq_6326, yHMPu5000035645_Yarrowia_divulgata@Seq_3641, Nakazawaea_peltata@Seq_2761, yHMPu5000034631_Martiniozyma_abiesophila@Seq_3015, Sclerotinia_sclerotiorum@Seq_8264, Aspergillus_nidulans@Seq_10090, yHMPu5000034631_Martiniozyma_abiesophila@Seq_12580, Candida_parapsilosis@Seq_3886, yHMPu5000034754_Lipomyces_arxii@Seq_6365, yHMPu5000034631_Martiniozyma_abiesophila@Seq_10929, yHMPu5000034974_Deakozyma_indianensis@Seq_2743, yHMPu5000034760_Lipomyces_kononenkoae@Seq_1189, yHMPu5000034947_Ambrosiozyma_philentoma@Seq_233, Metschnikowia_cerradonensis@Seq_1055, yHMPu5000034625_Pichia_kudriavzevii@Seq_2148, yHMPu5000034607_Saccharomycopsis_capsularis@Seq_980, yHMPu5000035274_Wickerhamomyces_alni@Seq_1626, yHMPu5000034655_Botryozyma_nematodophila@Seq_9815, Aspergillus_nidulans@Seq_4324, Ascoidea_asiatica@Seq_615, yHMPu5000034952_Citeromyces_siamensis@Seq_8934, yHMPu5000034754_Lipomyces_arxii@Seq_620, yHMPu5000034754_Lipomyces_arxii@Seq_6741, yHMPu5000026142_Citeromyces_matritensis@Seq_5424, yHMPu5000034671_Blastobotrys_peoriensis@Seq_1022, yHAB159_Kazachstania_solicola@Seq_19, yHMPu5000026142_Citeromyces_matritensis@Seq_5771, yHMPu5000034952_Citeromyces_siamensis@Seq_12537, yHMPu5000034631_Martiniozyma_abiesophila@Seq_6808, Lipomyces_starkeyi@Seq_8074, yHMPu5000035699_Cyberlindnera_maclurae@Seq_5696, yHMPu5000034660_Diddensiella_caesifluorescens@Seq_1894, Arthrobotrys_oligospora@Seq_5310, yHMPu5000035675_Kregervanrija_fluxuum@Seq_5793, yHMPu5000034673_Blastobotrys_nivea@Seq_9040, yHMPu5000034760_Lipomyces_kononenkoae@Seq_7506, yHMPu5000041678_Debaryomyces_prosopidis@Seq_2537, Arthrobotrys_oligospora@Seq_1096, yHMPu5000034637_Ogataea_populiabae@Seq_5425, yHMPu5000034897_Ogataea_glucozyma@Seq_4971, Arxula_adeninivorans@Seq_4646, yHMPu5000026142_Citeromyces_matritensis@Seq_5255, Arthrobotrys_oligospora@Seq_399, yHMPu5000041822_Dipodascus_geniculatus@Seq_3553, yHMPu5000026145_Ambrosiozyma_vanderkliftii@Seq_5110, yHMPu5000034660_Diddensiella_caesifluorescens@Seq_5782, yHMPu5000034613_Saturnispora_serradocipensis@Seq_1769, Metschnikowia_bowlesiae@Seq_3761, yHMPu5000034637_Ogataea_populiabae@Seq_64, yHMPu5000035286_Candida_azyma@Seq_5216, Arxula_adeninivorans@Seq_5678, Lachancea_waltii@Seq_105, yHMPu5000034754_Lipomyces_arxii@Seq_3647, Arthrobotrys_oligospora@Seq_2650, yHMPu5000034885_Ogataea_zsoltii@Seq_3009, yHMPu5000041822_Dipodascus_geniculatus@Seq_921, yHMPu5000035011_Candida_pyralidae@Seq_3854, yHMPu5000034675_Blastobotrys_mokoenaii@Seq_893, Sclerotinia_sclerotiorum@Seq_6238, Metschnikowia_lockheadii@Seq_100, yHMPu5000034670_Blastobotrys_proliferans@Seq_2561, yHMPu5000034748_Lipomyces_oligophaga@Seq_775, yHMPu5000034978_Cyberlindnera_mrakii@Seq_5538, yHMPu5000034631_Martiniozyma_abiesophila@Seq_4708, Metschnikowia_santaceciliae@Seq_2763, yHMPu5000034754_Lipomyces_arxii@Seq_5868, yHMPu5000035651_Torulaspora_microellipsoides@Seq_1666, Spathaspora_arborariae@Seq_5108, yHMPu5000034952_Citeromyces_siamensis@Seq_9282, yHMPu5000035633_Candida_hispaniensis@Seq_2087, yHMPu5000035691_Candida_salmanticensis@Seq_3908, Debaryomyces_hansenii@Seq_5326, yHMPu5000034754_Lipomyces_arxii@Seq_1282, Botrytis_cinerea@Seq_5417, yHMPu5000034754_Lipomyces_arxii@Seq_7958, yHMPu5000041855_Candida_ascalaphidarum@Seq_2625, Saitoella_complicata@Seq_2594